One subsystem of fwgem Ectocarpus sp6 SP, a genome-scale metabolic model of Ectocarpus: 3 reactions and 6 genes.

reaction | equation | compartment | EC | gene rule | PMID
RXN-13443 | (5Z,8Z,11Z,14Z,17Z)-3-oxodocosapentaenoyl-CoA + NAD(P)H + H+ => (3R,5Z,8Z,11Z,14Z,17Z)-3-hydroxydocosapentaenoyl-CoA + NAD(P)+ | cytosol | - | Ecto_sp6_S_contig12_2148_1 | -
RXN-13444 | (3R,5Z,8Z,11Z,14Z,17Z)-3-hydroxydocosapentaenoyl-CoA => (2E,7Z,10Z,13Z,16Z,19Z)-docosahexaenoyl-CoA + H2O | cytosol | - | (Ecto_sp6_S_contig59_14518_1) or (Ecto_sp6_S_contig74_16507_1) | -
RXN-13445 | (2E,7Z,10Z,13Z,16Z,19Z)-docosahexaenoyl-CoA + a reduced two electron carrier => (7Z,10Z,13Z,16Z,19Z)-docosapentaenoyl-CoA + an oxidized electron carrier | cytosol | - | (Ecto_sp6_S_contig75_16644_1) or (Ecto_sp6_S_contig35_10466_1) or (Ecto_sp6_S_contig16_4543_1) | -

Genes: Ecto_sp6_S_contig12_2148_1, Ecto_sp6_S_contig59_14518_1, Ecto_sp6_S_contig74_16507_1, Ecto_sp6_S_contig75_16644_1, Ecto_sp6_S_contig35_10466_1, Ecto_sp6_S_contig16_4543_1

Subsystem: docosahexaenoate biosynthesis IV (4-desaturase, mammals)